Gut microbiome atlas model msp_0334: Pentose phosphate pathway
Organism: Erysipelotrichaceae bacterium 5 2 54FAA / [Eubacterium] sp. 3 1 31 (metagenomic species pangenome msp_0334)
15 reactions.
The model file names no subsystems; reactions are grouped by the subsystem or pathway that their identifiers have in BiGG, VMH, KEGG or MetaCyc, so a group may be only a fragment of its pathway.

- ATP + D-Ribose → ADP + ribose-5-phosphate in the cytosol. ATP:D-ribose 5-phosphotransferase (EC 2.7.1.15), no gene assigned.
- ATP + ribose-5-phosphate → AMP + PRPP in the cytosol. ATP:D-ribose-5-phosphate pyrophosphotransferase (EC 2.7.6.1), no gene assigned.
- ribose-5-phosphate ⇌ D-Ribulose5-phosphate in the cytosol. D-Ribose-5-phosphate ketol-isomerase (EC 5.3.1.6), no gene assigned.
- NADP + 6-Phospho-D-gluconate ⇌ NADPH + CO2 + D-Ribulose5-phosphate in the cytosol. 6-Phospho-D-gluconate:NADP+ 2-oxidoreductase (decarboxylating) (EC 1.1.1.44), no gene assigned.
- D-Ribulose5-phosphate ⇌ D-Xylulose5-phosphate in the cytosol. D-Ribulose-5-phosphate 3-epimerase (EC 5.1.3.1), no gene assigned.
- Formaldehyde + D-Ribulose5-phosphate → D-arabino-6-Phospho-hex-3-ulose in the cytosol. D-arabino-3-Hexulose 6-phosphate formaldehyde-lyase (EC 4.1.2.-), no gene assigned.
- Ribose 1-phosphate ⇌ ribose-5-phosphate in the cytosol. D-Ribose 1,5-phosphomutase (EC 5.4.2.2, 5.4.2.7), no gene assigned.
- H2O + Gluconolactone → H+ + GLCN in the cytosol. D-Glucono-1,5-lactone lactonohydrolase (EC 3.1.1.17), no gene assigned.
- NADP + beta-D-Glucose 6-phosphate ⇌ NADPH + H+ + 6-phospho-D-glucono-1-5-lactone in the cytosol. beta-D-Glucose-6-phosphate:NADP+ 1-oxoreductase (EC 1.1.1.49), no gene assigned.
- H2O + 6-phospho-D-glucono-1-5-lactone → H+ + 6-Phospho-D-gluconate in the cytosol. 6-Phospho-D-glucono-1,5-lactone lactonohydrolase (EC 3.1.1.31), no gene assigned.
- deoxyribose-1-phosphate ⇌ deoxyribose-5-phosphate in the cytosol. 2-Deoxy-D-ribose 1-phosphate 1,5-phosphomutase (EC 5.4.2.7), no gene assigned.
- deoxyribose-5-phosphate ⇌ Acetaldehyde + Glyceraldehyde3-phosphate in the cytosol. 2-Deoxy-D-ribose-5-phosphate acetaldehyde-lyase (EC 4.1.2.4), no gene assigned.
- Glyceraldehyde3-phosphate + Sedoheptulose7-phosphate → ribose-5-phosphate + D-Xylulose5-phosphate in the cytosol. Sedoheptulose-7-phosphate:D-glyceraldehyde-3-phosphate (EC 2.2.1.1), no gene assigned.
- ADP + deoxyribose-5-phosphate ⇌ ATP + Thyminose in the cytosol. Deoxyribokinase (EC 2.7.1.15), no gene assigned.
- ATP + Glycerate → ADP + 2-Phospho-D-glycerate in the cytosol. glycerate kinase (EC 2.7.1.31), no gene assigned.